One subsystem of output_orthofinder_from_IAI1 (PaulineGHG/aucomana), a genome-scale metabolic model of an organism or community that the file does not name: 3 reactions and 3 genes.

1. GDP-D-mannose dehydratase, NAD(P)-binding
   GDP-α-D-mannose => GDP-4-dehydro-α-D-rhamnose + H2O  (cytosol)
   Genes: LF82_0900

2. bifunctional GDP-fucose synthetase: GDP-4-dehydro-6-deoxy-D-mannose epimerase and GDP-4-dehydro-6-L-deoxygalactose reductase
   GDP-4-dehydro-α-D-rhamnose => GDP-4-dehydro-6-deoxy-β-L-galactose  (cytosol)
   Genes: (LF82_0626) or (LF82_0903)

3. bifunctional GDP-fucose synthetase: GDP-4-dehydro-6-deoxy-D-mannose epimerase and GDP-4-dehydro-6-L-deoxygalactose reductase
   GDP-4-dehydro-6-deoxy-β-L-galactose + NADPH + H+ => GDP-β-L-fucose + NADP+  (cytosol)
   Genes: (LF82_0626) or (LF82_0903)

Genes: LF82_0626, LF82_0903, LF82_0900

Subsystem: GDP-L-fucose biosynthesis I (from GDP-D-mannose)